AGORA2 Pseudomonas aeruginosa PGPR2: Valine, leucine, and isoleucine metabolism
Organism: Pseudomonas aeruginosa PGPR2
49 reactions and 54 genes.
Reactions are grouped by the subsystem they have in other AGORA2 strains.

- 2-methylbutanoyl-CoA(4-) + dihydrolipoamide <-> S-(2-Methylbutanoyl)-dihydrolipoamide + CoA in the cytoplasm. (S)-2-methylbutanoyl-CoA:enzyme N6-(dihydrolipoyl)lysine S-(2-methylbutanoyl)transferase (EC 2.3.1.168), encoded by PGPR2_16335 or PGPR2_09490.
- dihydrolipoamide + Isovaleryl-CoA <-> S-(2-Methylbutanoyl)-dihydrolipoamide + CoA in the cytoplasm. 3-methylbutanoyl-CoA:enzyme N6-(dihydrolipoyl)lysine (EC 2.3.1.168), encoded by PGPR2_16335 or PGPR2_09490.
- 2-Methyl-1-hydroxybutyl-TPP + lipoamide <-> S-(2-Methylbutanoyl)-dihydrolipoamide + Thiamine diphosphate in the cytoplasm. LPAMMBT2 (EC 1.2.4.4), encoded by (PGPR2_16340 or PGPR2_09485) and (PGPR2_16345 or PGPR2_09480).
- 3-methyl-2-oxobutanoate + H+ + Thiamine diphosphate -> 2-Methyl-1-hydroxypropyl-TPP + CO2 in the cytoplasm. Branched-chain alpha-keto acid dehydrogenase, E1 component, beta subunit (EC 1.2.4.4), encoded by (PGPR2_16345 or PGPR2_09480) and (PGPR2_16340 or PGPR2_09485).
- 2-Methyl-1-hydroxypropyl-TPP + lipoamide <-> S-(2-Methylpropanoyl)-dihydrolipoamide + Thiamine diphosphate in the cytoplasm. LPAMMPT (EC 1.2.4.4), encoded by (PGPR2_16345 or PGPR2_09480) and (PGPR2_09485 or PGPR2_16340).
- dihydrolipoamide + isobutyryl-CoA(4-) <-> S-(2-Methylpropanoyl)-dihydrolipoamide + CoA in the cytoplasm. 2-methylpropanoyl-coa[c]:enzyme N6-(dihydrolipoyl)lysine (EC 2.3.1.168), encoded by PGPR2_09490 or PGPR2_16335.
- 3-methyl-2-oxopentanoate + H+ + Thiamine diphosphate -> 2-Methyl-1-hydroxybutyl-TPP + CO2 in the cytoplasm. 3 methyl 2 oxopentanoate decarboxylase (EC 1.2.4.4), encoded by (PGPR2_16345 or PGPR2_09480) and (PGPR2_16340 or PGPR2_09485).
- 4-methyl-2-oxopentanoate + H+ + Thiamine diphosphate -> 3-Methyl-1-hydroxybutyl-TPP + CO2 in the cytoplasm. 4-methyl-2-oxopentanoate decarboxylase (EC 1.2.4.4), encoded by (PGPR2_09485 or PGPR2_16340) and (PGPR2_16345 or PGPR2_09480).
- 3-Methyl-1-hydroxybutyl-TPP + lipoamide <-> S-(3-Methylbutanoyl)-dihydrolipoamide + Thiamine diphosphate in the cytoplasm. LPAMMBT (EC 1.2.4.4), encoded by (PGPR2_09485 or PGPR2_16340) and (PGPR2_09480 or PGPR2_16345).
- 2-Oxobutanoate + Hydroxy ethyl Thiamin diphosphate <-> (S)-2-Aceto-2-hydroxybutanoate + Thiamine diphosphate in the cytoplasm. (S)-2-Aceto-2-hydroxybutanoate pyruvate-lyase (carboxylating) (EC 2.2.1.6), encoded by 1328315.3.5363_7.peg or 1328315.3.5364_6.peg or 1328315.3.5365_6.peg or 1328315.3.5366_6.peg or 1328315.3.5367_6.peg.
- (S)-2-Aceto-2-hydroxybutanoate <-> (R)-3-Hydroxy-3-methyl-2-oxopentanoate in the cytoplasm. (S)-2-Aceto-2-hydroxybutanoate isomerase (EC 1.1.1.86, 5.4.99.3), encoded by PGPR2_27075.
- (R)-2,3-Dihydroxy-3-methylpentanoate + NADP+ <-> (R)-3-Hydroxy-3-methyl-2-oxopentanoate + H+ + NADPH in the cytoplasm. (R)-2,3-Dihydroxy-3-methylpentanoate:NADP+ oxidoreductase (EC 1.1.1.86), encoded by PGPR2_27075.
- (S)-2-Aceto-2-hydroxybutanoate + H+ + NADPH <-> (R)-2,3-Dihydroxy-3-methylpentanoate + NADP+ in the cytoplasm. ketol-acid reductoisomerase (2-Acetolactate) (EC 1.1.1.86), encoded by 1328315.3.5362.peg.
- (R)-2,3-Dihydroxy-3-methylpentanoate -> 3-methyl-2-oxopentanoate + H2O in the cytoplasm. Dihydroxy-acid dehydratase (2,3-dihydroxy-3-methylpentanoate) (EC 4.2.1.9), encoded by 1328315.3.390.peg.
- 2-Oxoglutarate + L-isoleucine <-> 3-methyl-2-oxopentanoate + L-glutamate in the cytoplasm. Isoleucine Transaminase (EC 2.6.1.42), encoded by 1328315.3.5734_18.peg.
- 2-Oxoglutarate + L-leucine <-> 4-methyl-2-oxopentanoate + L-glutamate in the cytoplasm. Leucine Transaminase (EC 2.6.1.42, 2.6.1.6, 2.6.1.67), encoded by 1328315.3.5734_18.peg.
- 4-methyl-2-oxopentanoate + CoA + NAD+ <-> CO2 + Isovaleryl-CoA + NADH in the cytoplasm. 2-oxoisovalerate dehydrogenase (acylating; 4-methyl-2-oxopentaoate) (EC 1.2.1.25), no gene assigned.
- FAD + Isovaleryl-CoA <-> 3-methylbut-2-enoyl-CoA(4-) + FADH2 in the cytoplasm. 3-Methylbutanoyl-CoA:(acceptor) 2,3-oxidoreductase (EC 1.3.8.4), encoded by PGPR2_17830.
- 3-methylbut-2-enoyl-CoA(4-) + ATP + Bicarbonate <-> trans-3-methylglutaconyl-CoA(5-) + ADP + H+ + phosphate in the cytoplasm. Methylcrotonyl-CoA carboxylase (EC 6.4.1.4), encoded by PGPR2_17845 or (PGPR2_17835 and unknown gene).
- Hydroxymethylglutaryl-CoA <-> trans-3-methylglutaconyl-CoA(5-) + H2O in the cytoplasm. (S)-3-Hydroxy-3-methylglutaryl-CoA hydro-lyase (EC 4.2.1.18), encoded by PGPR2_17840.
- 2-Oxoglutarate + L-valine <-> 3-methyl-2-oxobutanoate + L-glutamate in the cytoplasm. Valine Transaminase (EC 2.6.1.42, 2.6.1.6), encoded by 1328315.3.5734_18.peg.
- 3-Carboxy-3-hydroxy-4-methylpentanoate + CoA + H+ <-> 3-methyl-2-oxobutanoate + Acetyl-CoA + H2O in the cytoplasm. 3-methyl-2-oxobutanoate synthase (EC 2.3.3.13, 4.1.3.12), encoded by 1328315.3.1181.peg or 1328315.3.4211.peg.
- 3-methyl-2-oxobutanoate + CoA + NAD+ -> CO2 + isobutyryl-CoA(4-) + NADH in the cytoplasm. 2-oxoisovalerate dehydrogenase (acylating; 3-methyl-2-oxobutanoate) (EC 1.2.1.25), no gene assigned.
- 2 isobutyryl-CoA(4-) + O2 -> 2 2-Methylprop-2-enoyl-CoA + 2 H2O in the cytoplasm. acyl-CoA dehydrogenase (Isobutiryl-CoA) (EC 1.3.8.1), encoded by PGPR2_25225 or PGPR2_14765 or PGPR2_28545.
- FAD + isobutyryl-CoA(4-) <-> 2-Methylprop-2-enoyl-CoA + FADH2 in the cytoplasm. 2-Methylpropanoyl-coa[c]:(acceptor) 2,3-oxidoreductase (EC 1.3.8.1, 1.3.8.7, 1.3.99.12), encoded by PGPR2_24080 or PGPR2_28635 or PGPR2_23455 or PGPR2_21895 or PGPR2_22745 or PGPR2_28630.
- Pyruvate + L-valine <-> 3-methyl-2-oxobutanoate + L-alanine in the cytoplasm. Valine-pyruvate aminotransferase, reversible (EC 2.6.1.66), encoded by 1328315.3.5397.peg.
- H+ + Pyruvate + Thiamine diphosphate -> CO2 + Hydroxy ethyl Thiamin diphosphate in the cytoplasm. pyruvatethiamin diphosphate acetaldehydetransferase (EC 2.2.1.6), encoded by unknown gene and PGPR2_27080.
- (S)-2-Acetolactate + Thiamine diphosphate <-> Hydroxy ethyl Thiamin diphosphate + Pyruvate in the cytoplasm. 2-Acetolactate pyruvate-lyase (carboxylating) (EC 2.2.1.6), encoded by 1328315.3.5363_7.peg or 1328315.3.5364_6.peg or 1328315.3.5365_6.peg or 1328315.3.5366_6.peg or 1328315.3.5367_6.peg.
- 2-methylbutanoyl-CoA(4-) + FAD <-> 2-methylcrotonoyl-CoA(4-) + FADH2 in the cytoplasm. (S)-2-methylbutanoyl-coa[c]:acceptor 2,3-oxidoreductase (EC 1.3.8.1, 1.3.8.7, 1.3.99.12), encoded by PGPR2_24080 or PGPR2_22745 or PGPR2_21895 or PGPR2_28630 or PGPR2_23455 or PGPR2_28635.
- (S)-3-Hydroxyisobutyryl-CoA + H2O -> 3-hydroxy-2-methylpropanoate + CoA + H+ in the cytoplasm. 3-hydroxyisobutyryl-CoA hydrolase (EC 3.1.2.4), encoded by PGPR2_24090.
- 3-hydroxy-2-methylpropanoate + NAD+ -> 2-methyl-3-oxopropanoate + H+ + NADH in the cytoplasm. 3 hydroxyisobutyrate dehydrogenase (EC 1.1.1.31), encoded by PGPR2_08800 or PGPR2_30815 or PGPR2_19815 or PGPR2_29595 or PGPR2_14755 or PGPR2_19245.
- 2-methyl-3-oxopropanoate + CoA + NAD+ -> CO2 + NADH + Propanoyl-CoA in the cytoplasm. methylmalonate-semialdehyde dehydrogenase (EC 1.2.1.27), encoded by PGPR2_08795 or PGPR2_24075.
- 3-hydroxy-2-methylpropanoate + NAD+ -> H+ + (S)-Methylmalonate semialdehyde + NADH in the cytoplasm. 3-hydroxyisobutyrate dehydrogenase (EC 1.1.1.31), no gene assigned.
- CoA + (S)-Methylmalonate semialdehyde + NAD+ -> CO2 + NADH + Propanoyl-CoA in the cytoplasm. (S)-Methylmalonate semialdehyde:NAD+ oxidoreductase (CoA-propanoylating) (EC 1.2.1.27), no gene assigned.
- 2 2-methylbutanoyl-CoA(4-) + O2 -> 2 2-methylcrotonoyl-CoA(4-) + 2 H2O in the cytoplasm. (S)-2-methylbutanoyl-CoA:oxygen 2,3-oxidoreductase (EC 1.3.8.1), encoded by PGPR2_12650 or PGPR2_15925 or PGPR2_20285 or PGPR2_13980 or PGPR2_17830 or PGPR2_28545 or PGPR2_14765 or PGPR2_25225.
- (R)-2,3-Dihydroxy-3-methylbutanoate -> 3-methyl-2-oxobutanoate + H2O in the cytoplasm. dihydroxy-acid dehydratase (2,3-dihydroxy-3-methylbutanoate) (EC 4.2.1.9), encoded by 1328315.3.390.peg.
- D-erythro-3-Methylmalate + NAD+ -> 2-Oxobutanoate + CO2 + NADH in the cytoplasm. (2R,3S)-3-methylmalate:NAD+ oxidoreductase, encoded by 1328315.3.1908.peg.
- 3-Carboxy-2-hydroxy-4-methylpentanoate + NAD+ <-> 3-Carboxy-4-methyl-2-oxopentanoate + H+ + NADH in the cytoplasm. 3-isopropylmalate dehydrogenase (EC 1.1.1.85), encoded by 1328315.3.1908.peg.
- 3-Carboxy-4-methyl-2-oxopentanoate + H+ -> 4-methyl-2-oxopentanoate + CO2 in the cytoplasm. 2-Oxo-4-methyl-3-carboxypentanoate decarboxylation (EC 1.1.1.85), no gene assigned.
- 3-Carboxy-2-hydroxy-4-methylpentanoate <-> 2-Isopropylmaleate + H2O in the cytoplasm. 3-isopropylmalate dehydratase (EC 4.2.1.33), encoded by 1328315.3.1905_15.peg or 1328315.3.1906_16.peg.
- 2-Isopropylmaleate + H2O <-> 3-Carboxy-3-hydroxy-4-methylpentanoate in the cytoplasm. 2-isopropylmalate hydratase (EC 4.2.1.33), encoded by 1328315.3.1905_15.peg or 1328315.3.1906_16.peg.
- (R)-2,3-Dihydroxy-3-methylbutanoate + NADP+ <-> (S)-2-Acetolactate + H+ + NADPH in the cytoplasm. ketol-acid reductoisomerase (2,3-dihydroxy-3-methylbutanoate) (EC 1.1.1.86), encoded by 1328315.3.5362.peg.
- (S)-2-Acetolactate <-> 2-Oxo-3-hydroxyisovalerate in the cytoplasm. (S)-2-Acetolactate isomerase (EC 5.4.99.3, 1.1.1.86), encoded by 1328315.3.5362.peg.
- (R)-2,3-Dihydroxy-3-methylbutanoate + NADP+ <-> 2-Oxo-3-hydroxyisovalerate + H+ + NADPH in the cytoplasm. ketol-acid reductoisomerase (2,3-dihydroxy-3-methylbutanoate) (EC 1.1.1.86), encoded by 1328315.3.5362.peg.
- H2O + L-leucine + NAD+ -> 4-methyl-2-oxopentanoate + H+ + NADH + Ammonium in the cytoplasm. L-leucine:NAD+ oxidoreductase(deaminating) irreversible, encoded by PGPR2_09475.
- H2O + L-isoleucine + NAD+ -> 3-methyl-2-oxopentanoate + H+ + NADH + Ammonium in the cytoplasm. ile-L[c]:nad[c]+ oxidoreductase(deaminating) irreversible, encoded by PGPR2_09475.
- 2-methylacetoacetyl-CoA(4-) + CoA -> Acetyl-CoA + Propanoyl-CoA in the cytoplasm. 2-Methylacetyl-CoA thiolase (EC 2.3.1.16), encoded by PGPR2_09290 or PGPR2_17895 or PGPR2_07030 or PGPR2_14760 or PGPR2_19250.
- CoA + 3-oxopropanoate + NAD+ -> Acetyl-CoA + CO2 + NADH in the cytoplasm. methylmalonate-semialdehyde dehydrogenase (malonic semialdehyde) (EC 1.2.1.27), encoded by PGPR2_24075 or PGPR2_08795.
- Acetoacetate + Succinyl-CoA -> Acetoacetyl-CoA + Succinate in the cytoplasm. 3-oxoacid CoA-transferase (Succinyl-CoA: acetoacetate) (EC 2.8.3.5), no gene assigned.